One subsystem of KBase model GCF_001025175.1, a genome-scale metabolic model of Bifidobacterium breve DSM 20213 = JCM 1192: 3 reactions and 3 genes.
The model file names no subsystems; reactions are grouped by the subsystem or pathway that their identifiers have in BiGG, VMH, KEGG or MetaCyc, so a group may be only a fragment of its pathway.

1. D-Fructose 1-phosphate D-glyceraldehyde-3-phosphate-lyase, EC 4.1.2.13
   D-fructose-1-phosphate <-> Glycerone-phosphate + D-Glyceraldehyde  (cytosol)
   Genes: fbaA [BBBR_RS00420]

2. D-Glucitol:NAD+ 2-oxidoreductase, EC 1.1.1.124, 1.1.1.138, 1.1.1.14
   NAD + Sorbitol <-> NADH + H+ + D-Fructose  (cytosol)
   Genes: BBBR_RS08405

3. D-Mannose 6-phosphate 1,6-phosphomutase, EC 5.4.2.8
   D-mannose-6-phosphate <-> D-Mannose1-phosphate  (cytosol)
   Genes: BBBR_RS03485

Genes: fbaA, BBBR_RS08405, BBBR_RS03485

Subsystem: Fructose and mannose metabolism